iEC1364_W_unique_nar7glu (ivanmm25/FLYCOP_tools): Reactions with no subsystem
Organism: an organism or community that the file does not name
84 reactions and 42 genes.

- Protein disulfide isomerase II (oxidized) + 2 Reduced glutathione => Oxidized glutathione + Protein disulfide isomerase II (reduced) in the periplasm. DsbC:glutathione thiotransferase, encoded by ECW_m3146.
- Reduced thioredoxin + Fused thiol:disulfide interchange protein (oxidized) => Oxidized thioredoxin + Fused thiol:disulfide interchange protein (reduced) in the cytosol. DsbD reductase, encoded by (ECW_m4497 and ECW_m2811) or (ECW_m4497 and ECW_m4079).
- 2 Reduced glutathione + Periplasmic disulfide isomerase/thiol-disulphide oxidase (oxidized) => Oxidized glutathione + Periplasmic disulfide isomerase/thiol-disulphide oxidase (reduced) in the periplasm. DsbG:glutathione thiotransferase, encoded by ECW_m0660.
- 2 Reduced glutathione + Glutaredoxin (oxidized) => Oxidized glutathione + Glutaredoxin (reduced) in the cytosol. Glutaredoxin reductase (EC 1.8.4.2), encoded by ECW_m1171 or ECW_m3889 or ECW_m1821 or ECW_m0957.
- H2O + Phosphonate => Phosphate + Hydrogen in the periplasm. Phosphonate hydrogenase (periplasm), encoded by ECW_m0453.
- 2 H+ + 2 Superoxide anion => Hydrogen peroxide + O2 in the periplasm. Superoxide dismutase (EC 1.15.1.1), encoded by ECW_m1814. Closed in the default model.
- H+ + NADPH + Flavodoxin (oxidized) - obsolete => NADP+ + Flavodoxin (reduced) - obsolete in the cytosol. Flavodoxin reductase (NADPH) (EC 1.19.1.1, 1.19.1.), encoded by (ECW_m0737 and ECW_m4276) or (ECW_m3148 and ECW_m4276).
- 1,2-didodecanoyl-sn-glycerol 3-phosphate + KDO 2 lipid A => 1,2-Diacyl-sn-glycerol (didodecanoyl, n-C12:0) + KDO 2 lipid A with 1 diphosphate in the periplasm. Endotoxin Synthesis  phosphotransferase  n C12 0, encoded by ECW_m2376.
- 0.6267 KDO 2 lipid A + 0.05 KDO 2 lipid A with laurate + 0.3133 KDO 2 lipid A with 1 diphosphate => KDO(2)-lipid (A) in the periplasm. Endotoxin Synthesis  lipid A Structures, no gene assigned.
- KDO(2)-lipid (A) + Periplasmic lipid A binding protein => KDO 2 lipid A in the periplasm. Lipid A periplasm transport via vector periplasm to extracellular, encoded by (ECW_m3473 and ECW_m4621 and ECW_m4622) or (ECW_m3473 and ECW_m4621 and ECW_m4622 and ECW_m3471).
- 1,2-ditetradecanoyl-sn-glycerol 3-phosphate + KDO 2 lipid A => 1,2-Diacyl-sn-glycerol (ditetradecanoyl, n-C14:0) + KDO 2 lipid A with 1 diphosphate in the periplasm. Endotoxin Synthesis  phosphotransferase  n C14 0, encoded by ECW_m2376.
- 1,2-ditetradec-7-enoyl-sn-glycerol 3-phosphate + KDO 2 lipid A => 1,2-Diacyl-sn-glycerol (ditetradec-7-enoyl, n-C14:1) + KDO 2 lipid A with 1 diphosphate in the periplasm. Endotoxin Synthesis  phosphotransferase  n C14 1, encoded by ECW_m2376.
- 1,2-dihexadecanoyl-sn-glycerol 3-phosphate + KDO 2 lipid A => 1,2-Diacyl-sn-glycerol (dihexadecanoyl, n-C16:0) + KDO 2 lipid A with 1 diphosphate in the periplasm. Endotoxin Synthesis  phosphotransferase  n C16 0, encoded by ECW_m2376.
- 1,2-dihexadec-9-enoyl-sn-glycerol 3-phosphate + KDO 2 lipid A => 1,2-Diacyl-sn-glycerol (dihexadec-9-enoyl, n-C16:1) + KDO 2 lipid A with 1 diphosphate in the periplasm. Endotoxin Synthesis  phosphotransferase  n C16 1, encoded by ECW_m2376.
- 1,2-dioctadecanoyl-sn-glycerol 3-phosphate + KDO 2 lipid A => 1,2-Diacyl-sn-glycerol (dioctadecanoyl, n-C18:0) + KDO 2 lipid A with 1 diphosphate in the periplasm. Endotoxin Synthesis  phosphotransferase  n C18 0, encoded by ECW_m2376.
- 1,2-dioctadec-11-enoyl-sn-glycerol 3-phosphate + KDO 2 lipid A => 1,2-Diacyl-sn-glycerol (dioctadec-11-enoyl, n-C18:1) + KDO 2 lipid A with 1 diphosphate in the periplasm. Endotoxin Synthesis  phosphotransferase  n C18 1, encoded by ECW_m2376.
- Phosphoethanolamine KDO(2)-lipid (A) + Periplasmic lipid A binding protein => Phosphoethanolamine KDO 2 lipid A in the periplasm. phosphoethanolamine Lipid A periplasm transport via vector periplasm to extracellular, encoded by (ECW_m3473 and ECW_m4621 and ECW_m4622) or (ECW_m3473 and ECW_m4621 and ECW_m4622 and ECW_m3471).
- UDPglucose + R1 inner core oligosaccharide lipid A E coli => H+ + UDP + R1 glucosyl inner core oligosaccharide lipid A in the cytosol. glucosyltransferase I LPS core synthesis, encoded by ECW_m3907.
- UDPglucose + R1 glucosyl glucosyl inner core oligosaccharide lipid A => H+ + UDP + R1 glucosyl glucosyl glucosyl inner core oligosaccharide lipid A in the cytosol. glucosyltransferase II  LPS R1 core synthesis, no gene assigned.
- 1,2-Dihydroxy-1,2-dihydrophenylacetyl-CoA => H2O + 2 Hydroxyphenylacetyl CoA in the cytosol. dihydrophenylacetyl CoA Hydratase, no gene assigned.
- UDPglucose + R1 inner core oligosaccharide lipid A E coli with laurate => H+ + UDP + R1 glucosyl inner core oligosaccharide lipid A with laurate in the cytosol. glucosyltransferase I LPS core synthesis, encoded by ECW_m3907.
- UDPglucose + R1 glucosyl glucosyl inner core oligosaccharide lipid A with laurate => H+ + UDP + R1 glucosyl glucosyl glucosyl inner core oligosaccharide lipid A with laurate in the cytosol. glucosyltransferase II  LPS R1 core synthesis, no gene assigned.
- 1,2-didodecanoyl-sn-glycerol 3-phosphate + Core oligosaccharide lipid A => 1,2-Diacyl-sn-glycerol (didodecanoyl, n-C12:0) + Core oligosaccharide lipid A with 1' diphosphate in the periplasm. Endotoxin Synthesis  phosphotransferase  n C12 0, encoded by ECW_m2376.
- 0.6267 Core oligosaccharide lipid A + 0.05 Core oligosaccharide lipid A with laurate + 0.3133 Core oligosaccharide lipid A with 1' diphosphate => in the periplasm. Endotoxin Synthesis  lipid A Structures, no gene assigned.
- 2 3 Dihydroxy 2 3 dihydrophenylacetyl CoA => H2O + 3 Hydroxyphenylacetyl CoA in the cytosol. dihydrophenylacetyl CoA Hydratase, no gene assigned.
- 1,2-ditetradecanoyl-sn-glycerol 3-phosphate + Core oligosaccharide lipid A => 1,2-Diacyl-sn-glycerol (ditetradecanoyl, n-C14:0) + Core oligosaccharide lipid A with 1' diphosphate in the periplasm. Endotoxin Synthesis  phosphotransferase  n C14 0, encoded by ECW_m2376.
- 1,2-ditetradec-7-enoyl-sn-glycerol 3-phosphate + Core oligosaccharide lipid A => 1,2-Diacyl-sn-glycerol (ditetradec-7-enoyl, n-C14:1) + Core oligosaccharide lipid A with 1' diphosphate in the periplasm. Endotoxin Synthesis  phosphotransferase  n C14 1, encoded by ECW_m2376.
- 1,2-dihexadecanoyl-sn-glycerol 3-phosphate + Core oligosaccharide lipid A => 1,2-Diacyl-sn-glycerol (dihexadecanoyl, n-C16:0) + Core oligosaccharide lipid A with 1' diphosphate in the periplasm. Endotoxin Synthesis  phosphotransferase  n C16 0, encoded by ECW_m2376.
- H2O + 4 Hydroxyphenylacetyl CoA => CoA + 4 Hydroxyphenylacetic acid in the cytosol. Phenylacetyl CoA thioesterase, encoded by ECW_m1530.
- NADH + H+ + O2 + 4 Hydroxyphenylacetic acid => H2O + NAD+ + 3-4-Dihydroxyphenylacetate in the cytosol. HPA monooxygenase, encoded by ECW_m4704 and ECW_m4705.
- O2 + 3-4-Dihydroxyphenylacetate => 5 Carboxymethyl 2 hydroxymuconic semialdehyde in the cytosol. HPC 2 3 dioxygenase, encoded by ECW_m4711.
- H2O + NAD+ + 5 Carboxymethyl 2 hydroxymuconic semialdehyde => NADH + H+ + 5 Carboxymethyl 2 hydroxymuconiC ACID in the cytosol. CHMS dehydrogenase, encoded by ECW_m4712.
- 5 Carboxymethyl 2 hydroxymuconiC ACID <=> 5 oxo pent 3 ene 1 2 5 tricarboxylic acid in the cytosol. CHM isomerase, encoded by ECW_m4710.
- 5 oxo pent 3 ene 1 2 5 tricarboxylic acid => CO2 + 2 hydroxy hepta 2 4 diene 1 7 dioic acid in the cytosol. OPET decarboxylase, encoded by ECW_m4713.
- 2 hydroxy hepta 2 4 diene 1 7 dioic acid <=> 2 oxo hept 3 ene 1 7 dioic acid in the cytosol. OPET isomerase, encoded by ECW_m4713.
- H2O + 2 oxo hept 3 ene 1 7 dioic acid => 2 4 dihydroxy hept 2 ene 1 7 dioic acid in the cytosol. hydratase, encoded by ECW_m4709.
- 2 4 dihydroxy hept 2 ene 1 7 dioic acid => Pyruvate + Succinic semialdehyde in the cytosol. HHED aldolase, encoded by ECW_m4708.
- H2O + 2 hydroxy hepta 2 4 diene 1 7 dioic acid => 2 4 dihydroxy hept 2 ene 1 7 dioic acid in the cytosol. hydratase, encoded by ECW_m4709.
- 1,2-dihexadec-9-enoyl-sn-glycerol 3-phosphate + Core oligosaccharide lipid A => 1,2-Diacyl-sn-glycerol (dihexadec-9-enoyl, n-C16:1) + Core oligosaccharide lipid A with 1' diphosphate in the periplasm. Endotoxin Synthesis  phosphotransferase  n C16 1, encoded by ECW_m2376.
- 1,2-dioctadecanoyl-sn-glycerol 3-phosphate + Core oligosaccharide lipid A => 1,2-Diacyl-sn-glycerol (dioctadecanoyl, n-C18:0) + Core oligosaccharide lipid A with 1' diphosphate in the periplasm. Endotoxin Synthesis  phosphotransferase  n C18 0, encoded by ECW_m2376.
- 1,2-dioctadec-11-enoyl-sn-glycerol 3-phosphate + Core oligosaccharide lipid A => 1,2-Diacyl-sn-glycerol (dioctadec-11-enoyl, n-C18:1) + Core oligosaccharide lipid A with 1' diphosphate in the periplasm. Endotoxin Synthesis  phosphotransferase  n C18 1, encoded by ECW_m2376.
- Undecaprenyl diphospho N-acetyl-glucosamine + GDP-D-mannose => GDP + Mannosyl N acetylglucosamyl undecaprenyl diphosphate in the cytosol. mannosyltransferase I  LPS O6 antigen biosynthesis, no gene assigned.
- GDP-D-mannose + Mannosyl N acetylglucosamyl undecaprenyl diphosphate => GDP + Mannosyl mannosyl N acetylglucosamyl undecaprenyl diphosphate in the cytosol. mannosyltransferase II  LPS O6 antigen biosynthesis, no gene assigned.
- UDP-N-acetyl-D-galactosamine + Mannosyl mannosyl N acetylglucosamyl undecaprenyl diphosphate => UDP + N acetylgalactosamyl mannosyl mannosyl N acetylglucosamyl undecaprenyl diphosphate in the cytosol. galactosyltransferase I  LPS O6 antigen biosynthesis, no gene assigned.
- UDPglucose + N acetylgalactosamyl mannosyl mannosyl N acetylglucosamyl undecaprenyl diphosphate => UDP + O6 antigen undecaprenyl diphosphate in the cytosol. glucosyltransferase I  LPS O16 antigen biosynthesis, no gene assigned.
- 2 O6 antigen undecaprenyl diphosphate => H+ + Undecaprenyl diphosphate + O6 antigen x2 undecaprenyl diphosphate in the periplasm. O6 antigen polymerase  periplasm, encoded by ECW_m2187.
- O6 antigen undecaprenyl diphosphate + O6 antigen x2 undecaprenyl diphosphate => H+ + Undecaprenyl diphosphate + O6 antigen x3 undecaprenyl diphosphate in the periplasm. O6 antigen polymerase  periplasm, encoded by ECW_m2187.
- O6 antigen undecaprenyl diphosphate + O6 antigen x3 undecaprenyl diphosphate => H+ + Undecaprenyl diphosphate + O6 antigen x4 undecaprenyl diphosphate in the periplasm. O6 antigen polymerase  periplasm, encoded by ECW_m2187.
- Core oligosaccharide lipid A + O6 antigen x4 undecaprenyl diphosphate => H+ + Undecaprenyl diphosphate + O6 antigen x4 core oligosaccharide lipid A in the periplasm. O6 anitgen  x4  ligase  periplasm, no gene assigned.
- Periplasmic lipid A binding protein + O6 antigen x4 core oligosaccharide lipid A => O6 antigen x4 core oligosaccharide lipid A in the periplasm. O6 antigen  x4  core oligosaccharide lipid A transport  periplasm to extracellular, encoded by (ECW_m3473 and ECW_m4621 and ECW_m4622) or (ECW_m3473 and ECW_m4621 and ECW_m4622 and ECW_m3471).
- Undecaprenyl diphosphate + KDO 2 lipid A => Undecaprenyl phosphate + KDO 2 lipid A with 1 diphosphate in the periplasm. Endotoxin Synthesis  phosphorylase, encoded by ECW_m2376.
- Core oligosaccharide lipid A + Undecaprenyl diphosphate => Undecaprenyl phosphate + Core oligosaccharide lipid A with 1' diphosphate in the periplasm. Endotoxin Synthesis  phosphorylase, encoded by ECW_m2376.
- Core oligosaccharide lipid A + Periplasmic lipid A binding protein => Core oligosaccharide lipid A with abundances in the periplasm. core oligosaccharide lipid A transport via vector  periplasm to extracellular, encoded by (ECW_m3473 and ECW_m4621 and ECW_m4622) or (ECW_m3473 and ECW_m4621 and ECW_m4622 and ECW_m3471).
- H2O + 4 Hydroxy 3 Nitro Phenylacetic acid => Ammonium + 4 Hydroxyphenylacetic acid in the cytosol. 4 hydroxy 3 nitrophenylacetate amidase, encoded by ECW_m4700.
- H2O + NAD+ + 4-Hydroxyphenylacetaldehyde => NADH + 2 H+ + 4 Hydroxyphenylacetic acid in the cytosol. aldehyde dehydrogenase  4 hydroxyphenylacetaldehyde  NAD, encoded by ECW_m1519.
- (enterobacterial common antigen)x4 core oligosaccharide lipid A + Periplasmic lipid A binding protein => enterobacterial common antigen x4 core oligosaccharide lipid A in the periplasm. enterobacterial common antigen  x4  core oligosaccharide lipid A transport  periplasm to extracellular, encoded by (ECW_m3473 and ECW_m4621 and ECW_m4622) or (ECW_m3473 and ECW_m4621 and ECW_m4622 and ECW_m3471).
- 2,3,2'3'-Tetrakis(beta-hydroxymyristoyl)-D-glucosaminyl-1,6-beta-D-glucosamine 1,4'-bisphosphate + Periplasmic lipid A binding protein => 2 3 2'3' Tetrakis beta hydroxymyristoyl D glucosaminyl 1 6 beta D glucosamine 1 4' bisphosphate in the periplasm. Lipid IVa periplasm transport via vector periplasm to extracellular, encoded by (ECW_m3473 and ECW_m4621 and ECW_m4622) or (ECW_m3473 and ECW_m4621 and ECW_m4622 and ECW_m3471).
- Phosphatidylethanolamine (dihexadec-9enoyl, n-C16:1) + 2,3,2'3'-Tetrakis(beta-hydroxymyristoyl)-D-glucosaminyl-1,6-beta-D-glucosamine 1,4'-bisphosphate => 1,2-Diacyl-sn-glycerol (dihexadec-9-enoyl, n-C16:1) + 1' Phosphoethanolamin lipidIVa in the periplasm. phosphoethanolamine transferase  c C16 1, encoded by ECW_m3813.
- Phosphatidylethanolamine (dihexadec-9enoyl, n-C16:1) + 1' Phosphoethanolamin lipidIVa => 1,2-Diacyl-sn-glycerol (dihexadec-9-enoyl, n-C16:1) + 1' 4' bisphosphoethanolamin lipidIVa in the periplasm. phosphoethanolamine transferase  c C16 1, encoded by ECW_m3813.
- Periplasmic lipid A binding protein + 1' 4' bisphosphoethanolamin lipidIVa => 1' 4' bisphosphoethanolamin lipidIVa in the periplasm. diphosphoethanolamine lipid IVa transport via vector periplasm to extracellular, encoded by (ECW_m3473 and ECW_m4621 and ECW_m4622) or (ECW_m3473 and ECW_m4621 and ECW_m4622 and ECW_m3471).
- Phosphatidylethanolamine (dioctadec-11-enoyl, n-C18:1) + 1' Phosphoethanolamin lipidIVa => 1,2-Diacyl-sn-glycerol (dioctadec-11-enoyl, n-C18:1) + 1' 4' bisphosphoethanolamin lipidIVa in the periplasm. phosphoethanolamine transferase  c C18 1, encoded by ECW_m3813.
- 0.625 2,3,2'3'-Tetrakis(beta-hydroxymyristoyl)-D-glucosaminyl-1,6-beta-D-glucosamine 1,4'-bisphosphate + 0.375 1' Phosphoethanolamin lipidIVa => 2 3 2'3' Tetrakis beta hydroxymyristoyl D glucosaminyl 1 6 beta D glucosamine 1 4' bisphosphate in the periplasm. Lipa core abundances, no gene assigned.
- Periplasmic lipid A binding protein + 2 3 2'3' Tetrakis beta hydroxymyristoyl D glucosaminyl 1 6 beta D glucosamine 1 4' bisphosphate => 2 3 2'3' Tetrakis beta hydroxymyristoyl D glucosaminyl 1 6 beta D glucosamine 1 4' bisphosphate in the periplasm. Lipid IVa core periplasm transport via vector periplasm to extracellular, encoded by (ECW_m3473 and ECW_m4621 and ECW_m4622) or (ECW_m3473 and ECW_m4621 and ECW_m4622 and ECW_m3471).
- Phosphatidylethanolamine (dioctadec-11-enoyl, n-C18:1) + 2,3,2'3'-Tetrakis(beta-hydroxymyristoyl)-D-glucosaminyl-1,6-beta-D-glucosamine 1,4'-bisphosphate => 1,2-Diacyl-sn-glycerol (dioctadec-11-enoyl, n-C18:1) + 1' Phosphoethanolamin lipidIVa in the periplasm. phosphoethanolamine transferase  c C18 1, encoded by ECW_m3813.
- 4-Amino-4-deoxy-L-arabinose modified core oligosaccharide lipid A + Periplasmic lipid A binding protein => 4 Amino 4 deoxy L arabinose modified core oligosaccharide lipid A in the periplasm. arabinose modified core oligosaccharide lipid A transport via vector  periplasm to extracellular, encoded by (ECW_m3473 and ECW_m4621 and ECW_m4622) or (ECW_m3473 and ECW_m4621 and ECW_m4622 and ECW_m3471).
- Cold adapted KDO(2)-lipid (A) + Periplasmic lipid A binding protein => Cold adapted KDO 2 lipid A in the periplasm. cold Lipid A periplasm transport via vector periplasm to extracellular, encoded by (ECW_m3473 and ECW_m4621 and ECW_m4622) or (ECW_m3473 and ECW_m4621 and ECW_m4622 and ECW_m3471).
- H+ + NADPH + 6-Phospho-2-dehydro-D-gluconate => NADP+ + 6-Phospho-D-gluconate in the cytosol. 1.1.1.43-RXN, encoded by ECW_m2189.
- H+ + Hexadecanoate (n-C16:0) + 2,3,2'3'-Tetrakis(beta-hydroxymyristoyl)-D-glucosaminyl-1,6-beta-D-glucosamine 1,4'-bisphosphate => H2O + Lipid IVa with palmitoyl in the extracellular space. core oligosaccharide lipid IVa hexadecanoate transferase  n C16 0   extracellular membrane, no gene assigned.
- H2O + Acrylamide => Ammonium + Acrylic acid in the cytosol. R311-RXN (EC 3.5.1.4), encoded by ECW_m0680 or ECW_m0976.
- Myristoyl-ACP (n-C14:0ACP) + KDO(2)-lipid IV(A) with laurate => Acyl carrier protein + KDO 2 lipid A in the cytosol. Endotoxin Synthesis myristoyl transferase, encoded by ECW_m2030.
- KDO 2 lipid A + ADP-L-glycero-D-manno-heptose => ADP + H+ + Heptosyl kdo2 lipidA in the cytosol. heptosyltransferase I LPS core synthesis, encoded by ECW_m3899.
- ADP-L-glycero-D-manno-heptose + Heptosyl kdo2 lipidA => ADP + H+ + Heptosyl heptosyl kdo2 lipidA in the cytosol. heptosyltransferase II LPS core synthesis, encoded by ECW_m3898.
- ATP + Heptosyl heptosyl kdo2 lipidA => ADP + H+ + Phospho heptosyl heptosyl kdo2 lipidA in the cytosol. LPS heptose kinase I LPS core synthesis, encoded by ECW_m3906.
- ADP-L-glycero-D-manno-heptose + Phospho heptosyl heptosyl kdo2 lipidA => ADP + H+ + Heptosyl-phospho-heptosyl-heptosyl-kdo2-lipidA in the cytosol. heptosyltransferase III  LPS core synthesis, encoded by ECW_m3908.
- Dodecanoyl-ACP (n-C12:0ACP) + KDO(2)-lipid IV(A) with laurate => Acyl carrier protein + KDO 2 lipid A with laurate in the cytosol. Endotoxin Synthesis  lauroyl transferase, encoded by ECW_m2030.
- KDO 2 lipid A with laurate + ADP-L-glycero-D-manno-heptose => ADP + H+ + Heptosyl kdo2 lipidA with laurate in the cytosol. heptosyltransferase I LPS core synthesis, encoded by ECW_m3899.
- ADP-L-glycero-D-manno-heptose + Heptosyl kdo2 lipidA with laurate => ADP + H+ + Heptosyl heptosyl kdo2 lipidA with laurate in the cytosol. heptosyltransferase II LPS core synthesis, encoded by ECW_m3898.
- ATP + Heptosyl heptosyl kdo2 lipidA with laurate => ADP + H+ + Phospho heptosyl heptosyl kdo2 lipidA with laurate in the cytosol. LPS heptose kinase I LPS core synthesis, encoded by ECW_m3906.
- ADP-L-glycero-D-manno-heptose + Phospho heptosyl heptosyl kdo2 lipidA with laurate => ADP + H+ + Heptosyl phospho heptosyl heptosyl kdo2 lipidA with laurate in the cytosol. heptosyltransferase III  LPS core synthesis, encoded by ECW_m3908.
- L-Tyrosine => Ammonium + trans 4 Hydroxycinnamate c in the cytosol. Tyrosine ammonia-lyase (trans_4_Hydroxycinnamate), no gene assigned.
- UDPglucose + Naringenin <=> Naringenin 7-O-D-glucoside (prunin) + UDP + H+ in the cytosol. Flavanone 7 Glucosyltransferase 1 (prunin), no gene assigned.
- L-Glutamate => Threo-3-methyl-L-aspartate(1-) in the cytosol. METHYLASPARTATE-MUTASE-RXN, encoded by ECW_m3172.
- 2-Oxoglutarate + Threo-3-methyl-L-aspartate(1-) => L-Glutamate + 2-methyl-3-oxosuccinate(2-) in the cytosol. RXN-7751, encoded by ECW_m3172.
- H+ + 2-methyl-3-oxosuccinate(2-) => CO2 + 2-Oxobutanoate in the cytosol. RXN-7746, encoded by ECW_m3172.